Pathway: Xylene degradation - Pseudomonas sp. TCU-HL1
KEGG pathway pset00622
Organism: Pseudomonas sp. TCU-HL1 (Prokaryotes > Bacteria > other Gammaproteobacteria > Pseudomonas)
Genes are placed on KEGG's reference pathway by orthology. The organism may not use every step.
Class: Metabolism > Xenobiotics biodegradation and metabolism

Benzoate degradation, benzoate => catechol / methylbenzoate => methylcatechol (module M00551, complete in this genome)
Step 1: Benzoate => (1R,6S)-1,6-Dihydroxycyclohexa-2,4-diene-1-carboxylate. Benzoate + NADH + H+ + Oxygen <=> (1R,6S)-1,6-Dihydroxycyclohexa-2,4-diene-1-carboxylate + NAD+ (R05621, EC 1.14.12.10). Catalysed by benzoate/toluate 1,2-dioxygenase subunit alpha: THL1_2892; benzoate/toluate 1,2-dioxygenase subunit beta: THL1_2893; benzoate/toluate 1,2-dioxygenase reductase component: THL1_2894.
Step 2: (1R,6S)-1,6-Dihydroxycyclohexa-2,4-diene-1-carboxylate => Catechol. (1R,6S)-1,6-Dihydroxycyclohexa-2,4-diene-1-carboxylate + NAD+ <=> Catechol + NADH + CO2 + H+ (R00813, EC 1.3.1.25). Catalysed by dihydroxycyclohexadiene carboxylate dehydrogenase: THL1_2895.
Step 3: New starting compound: Toluate => cis-1,2-Dihydroxy-4-methylcyclohexa-3,5-diene-1-carboxylate. Toluate + Oxygen + NADH + H+ <=> cis-1,2-Dihydroxy-4-methylcyclohexa-3,5-diene-1-carboxylate + NAD+ (R05290, EC 1.14.12.-). Catalysed by benzoate/toluate 1,2-dioxygenase subunit alpha: THL1_2892; benzoate/toluate 1,2-dioxygenase subunit beta: THL1_2893; benzoate/toluate 1,2-dioxygenase reductase component: THL1_2894.
Step 4: cis-1,2-Dihydroxy-4-methylcyclohexa-3,5-diene-1-carboxylate => 4-Methylcatechol. cis-1,2-Dihydroxy-4-methylcyclohexa-3,5-diene-1-carboxylate + NAD+ <=> 4-Methylcatechol + CO2 + NADH + H+ (R05292, EC 1.3.1.67). Catalysed by dihydroxycyclohexadiene carboxylate dehydrogenase: THL1_2895.
Step 5: New starting compound: o-Toluate => 1,2-Dihydroxy-6-methylcyclohexa-3,5-dienecarboxylate. o-Toluate + Oxygen + NADH + H+ <=> 1,2-Dihydroxy-6-methylcyclohexa-3,5-dienecarboxylate + NAD+ (R05428, EC 1.14.12.-). Catalysed by benzoate/toluate 1,2-dioxygenase subunit alpha: THL1_2892; benzoate/toluate 1,2-dioxygenase subunit beta: THL1_2893; benzoate/toluate 1,2-dioxygenase reductase component: THL1_2894.
Step 6: 1,2-Dihydroxy-6-methylcyclohexa-3,5-dienecarboxylate => 2,3-Dihydroxytoluene. 1,2-Dihydroxy-6-methylcyclohexa-3,5-dienecarboxylate + NAD+ <=> 2,3-Dihydroxytoluene + NADH + CO2 + H+ (R05314, EC 1.3.1.68). Catalysed by dihydroxycyclohexadiene carboxylate dehydrogenase: THL1_2895.
Step 7: New starting compound: m-Methylbenzoate => 1,6-Dihydroxy-5-methylcyclohexa-2,4-dienecarboxylate. m-Methylbenzoate + NADH + Oxygen + H+ <=> 1,6-Dihydroxy-5-methylcyclohexa-2,4-dienecarboxylate + NAD+ (R05665, EC 1.14.12.-). Catalysed by benzoate/toluate 1,2-dioxygenase subunit alpha: THL1_2892; benzoate/toluate 1,2-dioxygenase subunit beta: THL1_2893; benzoate/toluate 1,2-dioxygenase reductase component: THL1_2894.
Step 8: 1,6-Dihydroxy-5-methylcyclohexa-2,4-dienecarboxylate => 2,3-Dihydroxytoluene. 1,6-Dihydroxy-5-methylcyclohexa-2,4-dienecarboxylate + NAD+ <=> 2,3-Dihydroxytoluene + CO2 + NADH + H+ (R05309, EC 1.3.1.-). Catalysed by dihydroxycyclohexadiene carboxylate dehydrogenase: THL1_2895.

Catechol meta-cleavage, catechol => acetyl-CoA / 4-methylcatechol => propanoyl-CoA (module M00569, partly present)
Step 1: Catechol => 2-Hydroxymuconate semialdehyde. Reaction R00816. No gene is listed for this step.
Step 2: 2-Hydroxymuconate semialdehyde => 2-Hydroxymuconate. 2-Hydroxymuconate semialdehyde + NAD+ + H2O <=> 2-Hydroxymuconate + NADH + H+ (R02762, EC 1.2.1.85). Catalysed by aminomuconate-semialdehyde/2-hydroxymuconate-6-semialdehyde dehydrogenase: THL1_493.
Step 3: 2-Hydroxymuconate <=> gamma-Oxalocrotonate (R03966, EC 5.3.2.6). Catalysed by 4-oxalocrotonate tautomerase: THL1_2512.
Step 4: gamma-Oxalocrotonate => 2-Hydroxy-2,4-pentadienoate. gamma-Oxalocrotonate <=> 2-Hydroxy-2,4-pentadienoate + CO2 (R02602, EC 4.1.1.77). Catalysed by 2-oxo-3-hexenedioate decarboxylase: THL1_489.
Step 5: 2-Hydroxy-2,4-pentadienoate => 4-Hydroxy-2-oxopentanoate. 2-Hydroxy-2,4-pentadienoate + H2O <=> 4-Hydroxy-2-oxopentanoate (R02601, EC 4.2.1.80). Catalysed by 2-keto-4-pentenoate hydratase: THL1_492; 2-oxopent-4-enoate/cis-2-oxohex-4-enoate hydratase: THL1_1433.
Step 6: 4-Hydroxy-2-oxopentanoate => Pyruvate + Acetaldehyde. Acetaldehyde + Pyruvate <=> 4-Hydroxy-2-oxopentanoate (R00750, EC 4.1.3.39). Catalysed by 4-hydroxy 2-oxovalerate aldolase: THL1_490; 4-hydroxy-2-oxovalerate/4-hydroxy-2-oxohexanoate aldolase: THL1_1435.
Step 7: Acetaldehyde <=> Acetyl-CoA. Acetaldehyde + CoA + NAD+ <=> Acetyl-CoA + NADH + H+ (R00228, EC 1.2.1.10). Catalysed by acetaldehyde dehydrogenase: THL1_491; acetaldehyde/propanal dehydrogenase: THL1_1434.
Step 8: New starting compound: 4-Methylcatechol => 2-Hydroxy-5-methyl-cis,cis-muconic semialdehyde. Reaction R05295. No gene is listed for this step.
Step 9: 2-Hydroxy-5-methyl-cis,cis-muconic semialdehyde => 2-Hydroxy-5-methyl-cis,cis-muconate. 2-Hydroxy-5-methyl-cis,cis-muconic semialdehyde + NAD+ + H2O <=> 2-Hydroxy-5-methyl-cis,cis-muconate + NADH + H+ (R05353, EC 1.2.1.85). Catalysed by aminomuconate-semialdehyde/2-hydroxymuconate-6-semialdehyde dehydrogenase: THL1_493.
Step 10: 2-Hydroxy-5-methyl-cis,cis-muconate <=> 2-Oxo-5-methyl-cis-muconate (R05389, EC 5.3.2.6). Catalysed by 4-oxalocrotonate tautomerase: THL1_2512.
Step 11: 2-Oxo-5-methyl-cis-muconate => 2-Hydroxy-cis-hex-2,4-dienoate. 2-Oxo-5-methyl-cis-muconate <=> 2-Hydroxy-cis-hex-2,4-dienoate + CO2 (R05374, EC 4.1.1.77). Catalysed by 2-oxo-3-hexenedioate decarboxylase: THL1_489.
Step 12: 2-Hydroxy-cis-hex-2,4-dienoate => 4-Hydroxy-2-oxohexanoic acid. 2-Hydroxy-cis-hex-2,4-dienoate + H2O <=> 4-Hydroxy-2-oxohexanoic acid (R05864, EC 4.2.1.132). Catalysed by 2-oxopent-4-enoate/cis-2-oxohex-4-enoate hydratase: THL1_1433.
Step 13: 4-Hydroxy-2-oxohexanoic acid => Pyruvate + Propanal. Propanal + Pyruvate <=> 4-Hydroxy-2-oxohexanoic acid (R05298, EC 4.1.3.43). Catalysed by 4-hydroxy-2-oxovalerate/4-hydroxy-2-oxohexanoate aldolase: THL1_1435.
Step 14: Propanal <=> Propanoyl-CoA. Propanal + NAD+ + CoA <=> Propanoyl-CoA + NADH + H+ (R09097, EC 1.2.1.87). Catalysed by acetaldehyde/propanal dehydrogenase: THL1_1434.

Further reactions
- Toluate => cis-1,2-Dihydroxy-4-methylcyclohexa-3,5-diene-1-carboxylate. Toluate + Oxygen + NADPH + H+ <=> cis-1,2-Dihydroxy-4-methylcyclohexa-3,5-diene-1-carboxylate + NADP+ (R05291, EC 1.14.12.-). Catalysed by benzoate/toluate 1,2-dioxygenase subunit alpha: THL1_2892; benzoate/toluate 1,2-dioxygenase subunit beta: THL1_2893; benzoate/toluate 1,2-dioxygenase reductase component: THL1_2894.
- cis-1,2-Dihydroxy-4-methylcyclohexa-3,5-diene-1-carboxylate => 4-Methylcatechol. cis-1,2-Dihydroxy-4-methylcyclohexa-3,5-diene-1-carboxylate + NADP+ <=> 4-Methylcatechol + CO2 + NADPH + H+ (R05293, EC 1.3.1.67). Catalysed by dihydroxycyclohexadiene carboxylate dehydrogenase: THL1_2895.

Modules complete in this genome
- Benzoate degradation, benzoate => catechol / methylbenzoate => methylcatechol (M00551)
